A KEGG organism pathway
Organism: Serratia plymuthica 4Rx13 (Prokaryotes > Bacteria > Enterobacteria > Serratia)
The steps and any description are KEGG's general ones. This genome's genes are matched to them by orthology.

## Reactions
  Palmitoyl-CoA => Hexadecanoic acid. Palmitoyl-CoA + H2O <=> CoA + Hexadecanoic acid (R01274, EC 3.1.2.2, 3.1.2.20, 3.1.2.-). Catalysed by acyl-CoA thioesterase I: tesA (SOD_c09890); acyl-CoA thioesterase II: tesB (SOD_c09500); acyl-CoA thioesterase: yciA (SOD_c25300).

This pathway is Biosynthesis of unsaturated fatty acids - Serratia plymuthica 4Rx13.
KEGG pathway srl01040
Class: Metabolism > Lipid metabolism
